Ether lipid metabolism in Methylophaga sp. (strain JAM7)
Subsystem of Path2Models BMID000000142709, a genome-scale metabolic model of Methylophaga sp. (strain JAM7). It holds 4 reactions and 1 gene.
The model assigns no subsystems; reactions are grouped by the KEGG pathway of their KEGG reaction, so a group may be only a fragment of its pathway. Arrows are two-way because the pipeline did not curate directions.

- 1-alkyl-sn-glycero-3-phosphocholine + fatty acid anion <=> 2-acyl-1-alkyl-sn-glycero-3-phosphocholine + H2O in the intracellular. Plasmanylcholine 2-acylhydrolase (EC 3.1.1.4), encoded by Q7C_2104. KEGG R07387.
- 1-alkyl-sn-glycero-3-phosphocholine + acyl-CoA <=> CoA + 2-acyl-1-alkyl-sn-glycero-3-phosphocholine in the intracellular. Acyl-CoA:1-alkyl-sn-glycero-3-phosphocholine O-acyltransferase (EC 2.3.1.23, 2.3.1.63), encoded by Q7C_2104. KEGG R03438.
- 1-(alk-1-enyl)-sn-glycero-3-phosphoethanolamine + fatty acid anion <=> 1-(alk-1-enyl)-2-acyl-sn-glycero-3-phosphoethanolamine + H2O in the intracellular. Plasmenylethanolamine 2-acylhydrolase (EC 3.1.1.4), encoded by Q7C_2104. KEGG R07379.
- CoA + 1-(alk-1-enyl)-2-acyl-sn-glycero-3-phosphoethanolamine <=> acyl-CoA + 1-(alk-1-enyl)-sn-glycero-3-phosphoethanolamine in the intracellular. Acyl-CoA:1-alkenylglycerophosphoethanolamine O-acyltransferase (EC 2.3.1.121), encoded by Q7C_2104. KEGG R04413.